M_xanthus_V5_efflux_P_E_coli_1-3 (BondonMickael/M_xanthus-E_coli-Predation): Arginine and proline metabolism
Organism: an organism or community that the file does not name
28 reactions and 66 genes.
The model file names no subsystems; reactions are grouped by the subsystem or pathway that their identifiers have in BiGG, VMH, KEGG or MetaCyc, so a group may be only a fragment of its pathway.

1. trans-4-Hydroxy-L-proline 2-epimerase (rxn02360_c), EC 5.1.1.8
   trans-4-Hydroxy-L-proline ⇌ cis-4-Hydroxy-D-proline  (cytosol)
   Genes: MXAN_6199
   Rhea 21153, 21155; KEGG R03296; MetaNetX MNXR108081

2. cis-4-Hydroxy-D-proline:oxygen oxidoreductase (deaminating) (rxn02946_c), EC 1.4.3.3
   cis-4-Hydroxy-D-proline + O2 → 1-Pyrroline-4-hydroxy-2-carboxylate + H2O2 + H+  (cytosol)
   Genes: MXAN_6200
   KEGG R04221; MetaNetX MNXR108742

3. 1-Pyrroline-4-hydroxy-2-carboxylate aminohydrolase (decyclizing) (rxn01635_c), EC 3.5.4.22
   1-Pyrroline-4-hydroxy-2-carboxylate + H2O + H+ ⇌ 2,5-Dioxopentanoate + NH3  (cytosol)
   Genes: MXAN_6203
   Rhea 10561, 10563; KEGG R02280; MetaNetX MNXR107426

4. N2-Acetyl-L-ornithine:2-oxoglutarate aminotransferase (rxn01637_c), EC 2.6.1.11
   N-Acetylornithine + 2-Oxoglutarate ⇌ 2-Acetamido-5-oxopentanoate + L-Glutamate  (cytosol)
   Genes: MXAN_3014
   Rhea 18052; KEGG R02283; MetaNetX MNXR95388

5. N-acetyl-L-glutamate-5-semialdehyde:NADP+ 5-oxidoreductase (phosphrylating) [c] (rxn02465_c), EC 1.2.1.38
   2-Acetamido-5-oxopentanoate + NADP + Phosphate ⇌ n-acetylglutamyl-phosphate + H+ + NADPH  (cytosol)
   Genes: MXAN_5110
   Rhea 21591; KEGG R03443; MetaNetX MNXR95530

6. ATP:L-glutamate 5-phosphotransferase (rxn00179_c), EC 2.7.2.11
   ATP + L-Glutamate → ADP + L-Glutamyl 5-phosphate  (cytosol)
   Genes: MXAN_1357
   Rhea 14878, 14880; KEGG R00239; MetaNetX MNXR100277

7. [L-glutamate-5-semialdehyde:NADP+ 5-oxidoreductase (phosphorylating)] (rxn02373_c), EC 1.2.1.41
   L-Glutamyl 5-phosphate + H+ + NADPH ⇌ L-Glutamate5-semialdehyde + NADP + Phosphate  (cytosol)
   Genes: xx

8. L-Ornithine:2-oxo-acid aminotransferase (rxn00467_c), EC 2.6.1.13
   2-Oxoglutarate + Ornithine ⇌ L-Glutamate5-semialdehyde + L-Glutamate  (cytosol)
   Genes: MXAN_7377
   Rhea 25163; KEGG R00667; MetaNetX MNXR102220

9. L-Glutamate 5-semialdehyde:NAD+ oxidoreductase (rxn00183_c), EC 1.5.1.12, 1.2.1.88
   L-Glutamate5-semialdehyde + H2O + NAD → L-Glutamate + 2 H+ + NADH  (cytosol)
   Genes: MXAN_5891 or MXAN_5891
   Rhea 30236, 30238; KEGG R00245; MetaNetX MNXR103352

10. Acetyl-CoA:L-glutamate N-acetyltransferase (rxn00192_c), EC 2.3.1.1
   Acetyl-CoA + L-Glutamate → N-Acetyl-L-glutamate + CoA + H+  (cytosol)
   Genes: MXAN_3222 and MXAN_4010 and MXAN_4576 and MXAN_5465 and MXAN_1686 and MXAN_1062 and MXAN_5851 and MXAN_1633 and MXAN_2367 and MXAN_6984 and MXAN_3661 and MXAN_3054 and MXAN_4161 and MXAN_6704 and MXAN_6182 and MXAN_2615 and MXAN_3980 and MXAN_1523 and MXAN_2839 and MXAN_5385 and MXAN_0262 and MXAN_5917 and MXAN_4594 and MXAN_1390 and MXAN_1237 and MXAN_1079 and MXAN_4566 and MXAN_6424 and MXAN_0517 and MXAN_4417 and MXAN_5306 and MXAN_3439 and MXAN_0112 and MXAN_0328 and MXAN_1748 and MXAN_2329
   Rhea 24295; KEGG R00259; MetaNetX MNXR95259

11. ATP:N-acetyl-L-glutamate 5-phosphotransferase (rxn01917_c), EC 2.7.2.8
   N-Acetyl-L-glutamate + ATP → n-acetylglutamyl-phosphate + ADP  (cytosol)
   Genes: MXAN_5105 or MXAN_5105
   Rhea 14632; KEGG R02649; MetaNetX MNXR95256

12. L-glutamate 5-semialdehyde dehydratase (spontaneous) (rxn02374_c)
   L-Glutamate5-semialdehyde → 1-Pyrroline-5-carboxylate + H2O + H+  (cytosol)
   Rhea 28237; KEGG R03314; MetaNetX MNXR99897, MNXR139188

13. Proline dehydrogenase (rxn09188_c), EC 1.5.99.8
   FAD + L-Proline ⇌ 1-Pyrroline-5-carboxylate + FADH2  (cytosol)
   Genes: MXAN_7405
   KEGG R10507; MetaNetX MNXR139796, MNXR103187

14. 4-Guanidinobutanamide amidohydrolase (rxn02275_c), EC 3.5.1.4
   4-Guanidinobutanamide + H2O → 4-Guanidinobutanoate + NH3  (cytosol)
   Genes: MXAN_2064
   Rhea 34378, 34376; KEGG R03180; MetaNetX MNXR95812

15. carbamoyl-phosphate:N2-acetyl-L-ornithine carbamoyltransferase (rxn05012_c), EC 2.1.3.9
   N-Acetylornithine + Carbamoylphosphate → N-Acetyl-L-citrulline + H+ + Phosphate  (cytosol)
   Genes: MXAN_5104
   Rhea 18612; KEGG R07245; MetaNetX MNXR110930

16. N-acetyl-L-citrulline amidohydrolase (rxn15972_c), EC 3.5.1.16
   N-Acetyl-L-citrulline + H2O ⇌ Acetate + Citrulline  (cytosol)
   Genes: (MXAN_0255 and MXAN_1012) or MXAN_5106
   KEGG R09107; MetaNetX MNXR112547

17. N2-Acetyl-L-ornithine amidohydrolase (rxn00469_c), EC 3.5.1.16, 3.5.1.14
   N-Acetylornithine + H2O ⇌ Acetate + Ornithine  (cytosol)
   Genes: (MXAN_0255 and MXAN_1012) or MXAN_5106
   Rhea 15944; KEGG R00669; MetaNetX MNXR95377

18. L-ornithine ammonia-lyase (cyclizing; L-proline-forming) [c] (rxn00471_c), EC 4.3.1.12
   Ornithine → NH3 + L-Proline  (cytosol)
   Genes: MXAN_7463 and MXAN_7058
   Rhea 24369, 24371; KEGG R00671; MetaNetX MNXR102218

19. Carbamoyl-phosphate:L-ornithine carbamoyltransferase (rxn01019_c), EC 2.1.3.3
   Carbamoylphosphate + Ornithine → Citrulline + H+ + Phosphate  (cytosol)
   Genes: MXAN_5104
   Rhea 19516; KEGG R01398; MetaNetX MNXR141874, MNXR102137

20. L-ornithine carboxy-lyase (putrescine-forming) (rxn00470_c), EC 4.1.1.17
   H+ + Ornithine → CO2 + Putrescine  (cytosol)
   Rhea 22967, 22965; KEGG R00670; MetaNetX MNXR102209

21. L-Arginine amidinohydrolase (rxn00394_c), EC 3.5.3.1
   Ornithine + Urea ⇌ L-Arginine + H2O  (cytosol)
   Genes: xx

22. L-Arginine iminohydrolase (rxn00395_c), EC 3.5.3.6
   L-Arginine + H2O → Citrulline + NH3  (cytosol)
   Genes: MXAN_4401
   Rhea 19600; KEGG R00552; MetaNetX MNXR95941, MNXR141840

23. L-arginine carboxy-lyase (agmatine-forming) [c] (rxn00405_c), EC 4.1.1.19
   L-Arginine + H+ → Agmatine + CO2  (cytosol)
   Genes: MXAN_2742 or MXAN_2742
   Rhea 17644; KEGG R00566; MetaNetX MNXR95940

24. Agmatine amidinohydrolase (rxn00858_c), EC 3.5.3.11
   Agmatine + H2O → Putrescine + Urea  (cytosol)
   Genes: MXAN_4431
   Rhea 13932; KEGG R01157; MetaNetX MNXR95554

25. succinyl-CoA:L-arginine N2-succinyltransferase (rxn00601_c), EC 2.3.1.109
   L-Arginine + Succinyl-CoA → CoA + H+ + N2-Succinyl-L-arginine  (cytosol)
   Genes: MXAN_6454
   Rhea 15188; KEGG R00832; MetaNetX MNXR96115

26. N2-succinyl-L-arginine iminohydrolase (decarboxylating) (rxn02927_c), EC 3.5.3.23, 2.6.1.69
   2 H2O + 2 H+ + N2-Succinyl-L-arginine → CO2 + 2 NH3 + N2-Succinyl-L-ornithine  (cytosol)
   Genes: MXAN_1056
   Rhea 19536, 19534; KEGG R04189; MetaNetX MNXR104239

27. 4-Aminobutyraldehyde:NAD+ oxidoreductase (rxn01459_c), EC 1.2.1.3
   4-Aminobutanal + H2O + NADP ⇌ GABA + 2 H+ + NADPH  (cytosol)
   Genes: MXAN_0625 and MXAN_6986 and MXAN_2841 and MXAN_7391 and MXAN_5040 and MXAN_0626 and MXAN_2844
   Rhea 30806; KEGG R01986; MetaNetX MNXR94991

28. 4-aminobutanal:NAD+ 1-oxidoreductase (rxn01851_c), EC 1.2.1.19, 1.2.1.-, 1.2.1.3
   4-Aminobutanal + H2O + NAD → GABA + 2 H+ + NADH  (cytosol)
   Genes: MXAN_0625 and MXAN_6986 and MXAN_2841 and MXAN_7391 and MXAN_5040 and MXAN_0626 and MXAN_2844
   Rhea 19108, 19106; KEGG R02549; MetaNetX MNXR95191